Pyruvate metabolism in Escherichia coli KTE176
Subsystem of AGORA2 Escherichia coli KTE176, a genome-scale metabolic model of Escherichia coli KTE176, version 2.01. It holds 34 reactions and 82 genes.

- Water + S-(2-Hydroxyacyl)glutathione ⇌ 2-Hydroxy carboxylate + Reduced glutathione in the cytosol. S-(2-Hydroxyacyl)glutathione hydrolase, encoded by WP_001305312.1.
- Reduced glutathione + methylglyoxal → (R)-S-lactoylglutathionate(1-) in the cytosol. Lactoylglutathione Lyase (EC 4.4.1.5), encoded by WP_001237802.1 or WKS_RS15300.
- Water + (R)-S-lactoylglutathionate(1-) → Reduced glutathione + proton + D-lactate in the cytosol. Hydroxyacylglutathione Hydrolase (EC 3.1.2.6), encoded by (WKS_RS21995 or WP_001052741.1) or WP_001305312.1.
- 2 Ferricytochrome c + D-lactate → 2 Ferrocytochrome C + 2 proton + Pyruvate in the cytosol. D-Lactate dehydrogenase irreversible (EC 1.1.2.4, 1.1.2.5), encoded by WKS_RS16370 or WP_000097372.1 or WKS_RS12755.
- 2-Oxobutanoate + proton + Pyruvate → (S)-2-Aceto-2-hydroxybutanoate + Carbon dioxide in the cytosol. 2-aceto-2-hydroxybutanoate synthase (EC 2.2.1.6), encoded by WP_000168473.1 or WP_000751617.1.
- D-lactate + Nicotinamide adenine dinucleotide ⇌ proton + Nicotinamide adenine dinucleotide - reduced + Pyruvate in the cytosol. D-Lactate Dehydrogenase (EC 1.1.1.28), encoded by (WP_000097372.1 or WKS_RS16370 or WKS_RS12755) or (WP_000097372.1 or WKS_RS16370 or WKS_RS12755).
- Coenzyme A + Pyruvate → Acetyl-CoA + Formate in the cytosol. pyruvate formate lyase (EC 2.3.1.54), encoded by (WKS_RS00165 or WKS_RS19220 or WKS_RS03170 or WKS_RS07670) or (WKS_RS00170 or WKS_RS03165 or WKS_RS19215 or WKS_RS18810).
- Acetaldehyde + Coenzyme A + Nicotinamide adenine dinucleotide ⇌ Acetyl-CoA + proton + Nicotinamide adenine dinucleotide - reduced in the cytosol. acetaldehyde dehydrogenase (acetylating) (EC 1.2.1.10), encoded by WKS_RS17055 or WKS_RS11315.
- Acetyl-CoA + Carboxybiotin-carboxyl-carrier protein → Holocarboxylase (biotin covalent bound to Lys residue of apoC) + Malonyl-CoA in the cytosol. Acetyl-CoA:carbon-dioxide ligase (ADP-forming) (EC 6.4.1.2), encoded by WKS_RS11860 and WKS_RS22115.
- Acetyl-CoA + Carbon dioxide + Reduced ferredoxin ⇌ Coenzyme A + Oxidized ferredoxin + proton + Pyruvate in the cytosol. Pyruvate-flavodoxin oxidoreductase (EC 1.2.7.-) (EC 1.2.7.1), encoded by WKS_RS16385.
- Water + Pyruvate + Ubiquinone-8 → Acetate + Carbon dioxide + Ubiquinol-8 in the cytosol. pyruvate oxidase (EC 1.2.2.2), encoded by WKS_RS18980.
- Acetate + ATP ⇌ Acetyl phosphate + ADP in the cytosol. acetate kinase (EC 2.7.2.1), encoded by (WP_000095707.1 or WKS_RS00135 or WKS_RS07665 or WKS_RS11960) or (WKS_RS07665 or WKS_RS00135 or WP_001298325.1).
- Acetyl phosphate + Water → Acetate + proton + hydrogenphosphate in the cytosol. acylphosphatase (2) (EC 3.6.1.7), encoded by WKS_RS18520.
- Acetate + Diphosphate → Acetyl phosphate + hydrogenphosphate in the cytosol. Pyrophosphate:acetate phosphotransferase, encoded by WP_000661611.1 or WP_000240546.1 or WP_000855406.1 or WKS_RS21345 or WP_000037984.1 or WKS_RS20450 or WKS_RS04000.
- Acetyl-CoA + hydrogenphosphate ⇌ Acetyl phosphate + Coenzyme A in the cytosol. phosphotransacetylase (EC 2.3.1.8), encoded by WP_000086709.1 or WKS_RS11955 or WP_000584522.1.
- proton + O2 + hydrogenphosphate + Pyruvate → Acetyl phosphate + Carbon dioxide + Hydrogen peroxide in the cytosol. pyruvate oxidase (EC 1.2.3.3), encoded by WP_000815373.1.
- Formate + proton → Carbon dioxide + Hydrogen in the cytosol. Formate-hydrogen lyase (EC 1.2.1.2, 1.12.1.2), no gene assigned.
- D-lactate + Ubiquinone-8 → Pyruvate + Ubiquinol-8 in the cytosol. D-lactate dehydrogenase (EC 1.1.2.4), encoded by WP_000097372.1 or WKS_RS16370 or WKS_RS12755.
- (3S)-citramalyl-CoA(5-) ⇌ Water + itaconyl-CoA(5-) in the cytosol. L-Citramalyl-CoA hydro-lyase, encoded by WKS_RS04695.
- Aminoacetaldehyde + Water + Nicotinamide adenine dinucleotide ⇌ Glycine + 2 proton + Nicotinamide adenine dinucleotide - reduced in the cytosol. aldehyde dehydrogenase (aminoacetaldehyde, nad[c]) (EC 1.2.1.3), encoded by WP_001075686.1 or WP_000183978.1 or WP_000997839.1 or WP_000153502.1 or WP_000115979.1.
- (R)-Acetoin ⇌ (S)-Acetoin in the cytosol. (R)-Acetoin racemase, encoded by WKS_RS06425 or WP_000816280.1.
- Nicotinamide adenine dinucleotide + (S)-2-Hydroxyglutarate ⇌ 2-Oxoglutarate + proton + Nicotinamide adenine dinucleotide - reduced in the cytosol. (S)-alpha-hydroxyglutarate dehydrogenase, encoded by WP_001331592.1 or WP_001332164.1.
- Carbon dioxide + Nicotinamide adenine dinucleotide - reduced + Succinyl-CoA → 2-Oxoglutarate + Coenzyme A + Nicotinamide adenine dinucleotide in the cytosol. 2-Oxogluterate synthase (EC 1.2.4.2, 1.8.1.4, 2.3.1.61), encoded by (WKS_RS19680 or WKS_RS02610) or WKS_RS02600 or (WKS_RS02605 or WKS_RS19675).
- D-Glyceraldehyde + proton + Nicotinamide adenine dinucleotide - reduced ⇌ Glycerol + Nicotinamide adenine dinucleotide in the cytosol. alcohol dehydrogenase (glycerol) (EC 1.1.1.1), encoded by WP_000135343.1 or WP_001058819.1 or WKS_RS21310 or WKS_RS01500 or WP_000234743.1 or WKS_RS17055 or WKS_RS19860 or WKS_RS15955 or WKS_RS03745 or WP_000645197.1 or WKS_RS05235.
- glycerone + Phosphoenolpyruvate → Dihydroxyacetone phosphate + Pyruvate in the cytosol. Dihydroxyacetone phosphotransferase (EC 2.7.1.121), encoded by WKS_RS17255 or WKS_RS17255 or WKS_RS17255 or WKS_RS17250 or WKS_RS17255 or WKS_RS17245.
- Dihydroxyacetone phosphate → methylglyoxal + hydrogenphosphate in the cytosol. Methylglyoxal Synthase (EC 4.2.3.3), encoded by WP_001295939.1 or WKS_RS18545.
- Water + (S)-lactaldehyde + Nicotinamide adenine dinucleotide → 2 proton + L-lactate + Nicotinamide adenine dinucleotide - reduced in the cytosol. Lactaldehyde Dehydrogenase (EC 1.2.1.22), encoded by WKS_RS05245 or WKS_RS00105 or WKS_RS16220.
- L-lactate → Acetaldehyde + Formate in the cytosol. S lactate acetaldehyde lyase formate forming, encoded by WKS_RS23130.
- 2 Ferricytochrome c + L-lactate → 2 Ferrocytochrome C + 2 proton + Pyruvate in the cytosol. L-Lactate dehydrogenase, irreversible, encoded by WKS_RS05165.
- L-lactate + Ubiquinone-8 → Pyruvate + Ubiquinol-8 in the cytosol. L-Lactate dehydrogenase (ubiquinone) (EC 1.1.2.3), encoded by WKS_RS05165.
- L-lactate + Menaquinone 8 → Menaquinol 8 + Pyruvate in the cytosol. L-Lactate dehydrogenase (menaquinone) (EC 1.1.2.3), encoded by WKS_RS05165.
- glycolaldehyde + proton + Nicotinamide adenine dinucleotide - reduced ⇌ 1,2-Ethanediol + Nicotinamide adenine dinucleotide in the cytosol. Lactaldehyde reductase (glycolaldehyde), encoded by WKS_RS09710 or WP_001363011.1.
- L-malate + Nicotinamide adenine dinucleotide phosphate → Carbon dioxide + Nicotinamide adenine dinucleotide phosphate - reduced + Pyruvate in the cytosol. Malic Enzyme (NADP) (EC 1.1.1.40), encoded by WP_000342651.1 or WKS_RS11275.
- Carbon dioxide + Water + Phosphoenolpyruvate → proton + Oxaloacetate + hydrogenphosphate in the cytosol. phosphoenolpyruvate carboxylase (EC 4.1.1.31), encoded by WP_001005584.1 or WKS_RS03145.